Pathway: Biosynthesis of amino acids - Mesomycoplasma hyopneumoniae 232
KEGG pathway mhy01230
Organism: Mesomycoplasma hyopneumoniae 232 (Prokaryotes > Bacteria > Mycoplasmatota > Mesomycoplasma)
The steps and any description are KEGG's general ones. This genome's genes are matched to them by orthology.
Class: Pathway map

This map presents a modular architecture of the biosynthesis pathways of twenty amino acids, which may be viewed as consisting of the core part and its extensions. The core part is the KEGG module for conversion of three-carbon compounds from glyceraldehyde-3P to pyruvate, together with the pathways around serine and glycine. This KEGG module is the most conserved one in the KEGG MODULE database and is found in almost all the completely sequenced genomes. The extensions are the pathways containing the reaction modules RM001, RM033, RM032, and RM002 for biosynthesis of branched-chain amino acids (left) and basic amino acids (bottom), and the pathways for biosynthesis of histidine and aromatic amino acids (top right). It is interesting to note that the so-called essential amino acids that cannot be synthesized in human and other organisms generally appear in these extensions. Furthermore, the bottom extension of basic amino acids appears to be most divergent containing multiple pathways for lysine biosynthesis and multiple gene sets for arginine biosynthesis.

Glycolysis, core module involving three-carbon compounds (module M00002, complete in this genome)
(1) Glycerone phosphate <=> D-Glyceraldehyde 3-phosphate. D-Glyceraldehyde 3-phosphate <=> Glycerone phosphate (R01015, EC 5.3.1.1). Catalysed by triosephosphate isomerase (TIM): tpiA (mhp277).
(2) D-Glyceraldehyde 3-phosphate <=> 3-Phospho-D-glyceroyl phosphate. D-Glyceraldehyde 3-phosphate + Orthophosphate + NAD+ <=> 3-Phospho-D-glyceroyl phosphate + NADH + H+ (R01061, EC 1.2.1.12). Catalysed by glyceraldehyde 3-phosphate dehydrogenase (phosphorylating): gap (mhp036).
(3) 3-Phospho-D-glyceroyl phosphate <=> 3-Phospho-D-glycerate. ATP + 3-Phospho-D-glycerate <=> ADP + 3-Phospho-D-glyceroyl phosphate (R01512, EC 2.7.2.3). Catalysed by phosphoglycerate kinase: pgk (mhp488).
(4) 3-Phospho-D-glycerate <=> 2-Phospho-D-glycerate. 2-Phospho-D-glycerate <=> 3-Phospho-D-glycerate (R01518, EC 5.4.2.12). Catalysed by 2,3-bisphosphoglycerate-independent phosphoglycerate mutase: pgm (mhp615).
(5) 2-Phospho-D-glycerate <=> Phosphoenolpyruvate. 2-Phospho-D-glycerate <=> Phosphoenolpyruvate + H2O (R00658, EC 4.2.1.11). Catalysed by enolase 1/2/3: eno (mhp129).
(6) Phosphoenolpyruvate => Pyruvate. ATP + Pyruvate <=> ADP + Phosphoenolpyruvate (R00200, EC 2.7.1.40). Catalysed by pyruvate kinase: pyk (mhp255).

Pentose phosphate pathway, non-oxidative phase, fructose-6P => ribose-5P (module M00007, partly present)
(1) D-Fructose 6-phosphate + D-Glyceraldehyde 3-phosphate <=> D-Erythrose 4-phosphate + D-Xylulose 5-phosphate (R01067, EC 2.2.1.1). Catalysed by transketolase: tktA (mhp431).
(2) D-Erythrose 4-phosphate + D-Fructose 6-phosphate <=> Sedoheptulose 7-phosphate + D-Glyceraldehyde 3-phosphate. Reaction R08575. No gene is listed for this step.
(3) Sedoheptulose 7-phosphate + D-Glyceraldehyde 3-phosphate <=> D-Ribose 5-phosphate + D-Xylulose 5-phosphate (R01641, EC 2.2.1.1). Catalysed by transketolase: tktA.
(4) D-Xylulose 5-phosphate <=> D-Ribulose 5-phosphate. D-Ribulose 5-phosphate <=> D-Xylulose 5-phosphate (R01529, EC 5.1.3.1). Catalysed by ribulose-phosphate 3-epimerase: rpe (mhp231), rpe (mhp577).
(5) D-Ribulose 5-phosphate <=> D-Ribose 5-phosphate. D-Ribose 5-phosphate <=> D-Ribulose 5-phosphate (R01056, EC 5.3.1.6). Catalysed by ribose 5-phosphate isomerase B: mhp594.

Formaldehyde assimilation, ribulose monophosphate pathway (module M00345, partly present)
(1) D-Ribulose 5-phosphate + Formaldehyde <=> D-arabino-Hex-3-ulose 6-phosphate. Reaction R05338. No gene is listed for this step.
(2) D-arabino-Hex-3-ulose 6-phosphate <=> D-Fructose 6-phosphate. Reaction R05339. No gene is listed for this step.
(3) D-Fructose 6-phosphate <=> D-Fructose 1,6-bisphosphate. ATP + D-Fructose 6-phosphate <=> ADP + D-Fructose 1,6-bisphosphate (R00756, EC 2.7.1.11). Catalysed by 6-phosphofructokinase 1: pfkA (mhp269).
(4) D-Fructose 1,6-bisphosphate <=> D-Glyceraldehyde 3-phosphate. D-Fructose 1,6-bisphosphate <=> Glycerone phosphate + D-Glyceraldehyde 3-phosphate (R01068, EC 4.1.2.13). Catalysed by fructose-bisphosphate aldolase, class II: fba (mhp014), mhp589.

Further reactions
  L-Methionine => S-Adenosyl-L-methionine. Orthophosphate + Diphosphate + S-Adenosyl-L-methionine <=> ATP + L-Methionine + H2O (R00177, EC 2.5.1.6). Catalysed by S-adenosylmethionine synthetase: metK (mhp450).
  S-Adenosyl-L-homocysteine => S-Ribosyl-L-homocysteine. S-Adenosyl-L-homocysteine + H2O <=> S-Ribosyl-L-homocysteine + Adenine (R00194, EC 3.2.2.9). Catalysed by adenosylhomocysteine nucleosidase: mhp473.
  D-Ribose 5-phosphate => 5-Phospho-alpha-D-ribose 1-diphosphate. ATP + D-Ribose 5-phosphate <=> AMP + 5-Phospho-alpha-D-ribose 1-diphosphate (R01049, EC 2.7.6.1). Catalysed by ribose-phosphate pyrophosphokinase: prsA (mhp675).
  Glycine <=> L-Serine. 5,10-Methylenetetrahydrofolate + Glycine + H2O <=> Tetrahydrofolate + L-Serine (R00945, EC 2.1.2.1). Catalysed by glycine hydroxymethyltransferase: glyA (mhp154).

Modules complete in this genome
  Glycolysis, core module involving three-carbon compounds (M00002)
  PRPP biosynthesis, ribose-5P => PRPP (M00005)
